Pathway: Other types of O-glycan biosynthesis - Streptomyces noursei ATCC 11455
KEGG pathway snr00514
Organism: Streptomyces noursei ATCC 11455 (Prokaryotes > Bacteria > Actinomycetota > Streptomyces)
Projected from a reference pathway through KEGG orthologs, so not all of it need apply to this organism.
Class: Metabolism > Glycan biosynthesis and metabolism

Reactions
Dolichyl phosphate D-mannose + [Protein]-L-serine <=> Dolichyl phosphate + G13027 (R07620, EC 2.4.1.109). Catalysed by dolichyl-phosphate-mannose-protein mannosyltransferase: SNOUR_24610.
